AGORA 1.03 Bacillus atrophaeus ATCC 49822-1: Reactions with no subsystem
Organism: Bacillus atrophaeus ATCC 49822-1
17 reactions and 25 genes.

1. ATP synthase (four protons for one ATP)
   ADP [cytosol] + 4 H+ [extracellular space] + phosphate [cytosol] => ATP [cytosol] + H2O [cytosol] + 3 H+ [cytosol]
   Genes: 743710.3.peg.834 and 743710.3.peg.835 and 743710.3.peg.836 and 743710.3.peg.837 and 743710.3.peg.838 and 743710.3.peg.839 and 743710.3.peg.840 and 743710.3.peg.841

2. cytochrome oxidase bd (ubiquinol-8: 2 protons)
   2 H+ [cytosol] + 0.5 O2 [cytosol] + Ubiquinol-8 [cytosol] => H2O [cytosol] + 2 H+ [extracellular space] + Ubiquinone-8 [cytosol]
   Genes: 743710.3.peg.1982 and 743710.3.peg.1983 and 743710.3.peg.1984

3. menaquinol oxidase (7:2 protons)
   4 H+ [cytosol] + Menaquinol 7 [cytosol] + 0.5 O2 [cytosol] => H2O [cytosol] + 4 H+ [extracellular space] + Menaquinone 7 [cytosol]
   Genes: g.3133.peg.4100 and g.3133.peg.4181 and g.3133.peg.4085 and g.3133.peg.4298

4. FMNH2-dependent monooxygenase, EC 1.14.14.5
   Reduced FMN + Isethionic acid + O2 => FMN + glycolaldehyde + H2O + H+ + Sulfite  (cytosol)
   Genes: g.3133.peg.3698

5. FMNH2-dependent monooxygenase (methanesulfonate), EC 1.14.14.34, 1.14.14.5, 1.14.14.
   Reduced FMN + methanesulfonate + O2 => formaldehyde + FMN + H2O + H+ + Sulfite  (cytosol)
   Genes: g.3133.peg.3698

6. FMNH2-dependent monooxygenase (ethanesulfonate)
   ethanesulfonate + Reduced FMN + O2 => acetaldehyde + FMN + H2O + H+ + Sulfite  (cytosol)
   Genes: g.3133.peg.3698

7. FMNH2-dependent monooxygenase (butanesulfonate), EC 1.14.14.5
   butanesulfonate + Reduced FMN + O2 => Butanal + FMN + H2O + H+ + Sulfite  (cytosol)
   Genes: g.3133.peg.3698

8. FMN-dependent monooxygenase (hexanesulfonate)
   Reduced FMN + hexanesulfonate + O2 => FMN + H2O + H+ + hexanal + Sulfite  (cytosol)
   Genes: g.3133.peg.3698

9. FMNH2-dependent monooxygenase (sulfoacetate)
   Reduced FMN + O2 + sulfoacetate => FMN + glyoxylate + H2O + H+ + Sulfite  (cytosol)
   Genes: g.3133.peg.3698

10. hydrogenase (ubiquinone-8: 2 protons)
   Hydrogen [cytosol] + 2 H+ [cytosol] + Ubiquinone-8 [cytosol] => 2 H+ [extracellular space] + Ubiquinol-8 [cytosol]
   Genes: unknown genes and (g.3133.peg.2765 or g.3133.peg.736) and unknown genes

11. NADH dehydrogenase (ubiquinone-8 )
   H+ + NADH + Ubiquinone-8 => NAD+ + Ubiquinol-8  (cytosol)
   Genes: (g.3133.peg.1232 or g.3133.peg.1674 or g.3133.peg.1207) or g.3133.peg.2930

12. NADH dehydrogenase (demethylmenaquinone-8 & 0 protons)
   2-Demethylmenaquinone 8 + H+ + NADH => 2-Demethylmenaquinol 8 + NAD+  (cytosol)
   Genes: (g.3133.peg.1232 or g.3133.peg.1674 or g.3133.peg.1207) or g.3133.peg.2930

13. nitrite Reductase (NADH), EC 1.7.1.15, 1.7.1.4
   5 H+ + 3 NADH + Nitrite => 2 H2O + 3 NAD+ + Ammonium  (cytosol)
   Genes: 743710.3.peg.2859 and 743710.3.peg.2861 and 743710.3.peg.2862

14. Nitrite reductase (NADP), EC 1.7.1.4
   5 H+ + 3 NADPH + Nitrite => 2 H2O + 3 NADP+ + Ammonium  (cytosol)
   Genes: 743710.3.peg.2859 and 743710.3.peg.2861 and 743710.3.peg.2862

15. cytochrome oxidase bd (menaquinol-8: 2 protons)
   2 H+ [cytosol] + Menaquinol 8 [cytosol] + 0.5 O2 [cytosol] => H2O [cytosol] + 2 H+ [extracellular space] + Menaquinone 8 [cytosol]
   Genes: 743710.3.peg.1982 and 743710.3.peg.1983 and 743710.3.peg.1984

16. NADH dehydrogenase (menaquinone-8 & 0 protons)
   H+ + Menaquinone 8 + NADH => Menaquinol 8 + NAD+  (cytosol)
   Genes: (g.3133.peg.1207 or g.3133.peg.1232 or g.3133.peg.1674) or g.3133.peg.2930

17. biomass160
   0.0079397 10-Formyltetrahydrofolate + 0.0079397 2-Demethylmenaquinone 8 + 0.0079397 5-Methyltetrahydrofolate + 0.0079397 acyl carrier protein + 0.0018061 Peptidoglycan polymer (n subunits) + 0.0079397 Adenosylcobalamin + 0.0018061 Anteisoheptadecanoyllipoteichoic acid (n=24), linked, unsubstituted + 0.0018061 Anteisoheptadecanoyllipoteichoic acid (n=24), linked, N-acetyl-D-glucosamine + 0.0018061 Anteisoheptadecanoyllipoteichoic acid (n=24), linked, D-alanine substituted + 0.0018061 Anteisoheptadecanoyllipoteichoic acid (n=24), linked, glucose substituted + 0.26756 L-alanine + 0.0079397 S-Adenosyl-L-methionine + 0.1934 L-argininium(1+) + 0.14833 L-asparagine + 0.14833 L-aspartate(1-) + 41.2914 ATP + 0.0079397 calcium(2+) + 0.0079397 Chloride + 0.0085871 cardiolipin (tetraoctadecanoyl, n-C18:0) + 0.0085871 cardiolipin (14-methyl-hexadecanoyl, anteiso-C17) + 0.0085871 cardiolipin (15-methyl-hexadecanoyl, iso-C17) + 0.0079397 CoA + 0.0079397 Co2+ + 0.026124 CTP + 0.0079397 Cu2+ + 0.056954 L-cysteine + 0.015286 dATP + 0.011589 dCTP + 0.011589 dGTP + DNA replication + 0.015286 dTTP + 0.0079397 FAD + 0.0079397 Fe2+ + 0.0079397 Fe3+ + 0.26101 L-glutamine + 0.26101 L-glutamate(1-) + 0.40933 Glycine + 0.0018061 glycerol teichoic acid (n=45), linked, unsubstituted + 0.0018061 glycerol teichoic acid (n=45), linked, D-ala substituted + 0.0018061 glycerol teichoic acid (n=45), linked, glucose substituted + 0.0079397 Reduced glutathione + 0.042403 GTP + 41.257 H+ + 0.081948 L-histidine + 0.0018061 Isoheptadecanoyllipoteichoic acid (n=24), linked, unsubstituted + 0.0018061 Isoheptadecanoyllipoteichoic acid (n=24), linked, N-acetyl-D-glucosamine + 0.0018061 Isoheptadecanoyllipoteichoic acid (n=24), linked, D-alanine substituted + 0.0018061 Isoheptadecanoyllipoteichoic acid (n=24), linked, glucose substituted + 0.27043 L-isoleucine + 0.0079397 potassium + 0.34746 L-leucine + 0.3237 L-lysinium(1+) + 0.1135 L-methionine + 0.0079397 magnesium + 0.0079397 Mn2+ + 0.0079397 Menaquinone 8 + 0.0079397 NAD+ + 0.0079397 NADP+ + 0.0085871 phosphatidylethanolamine (dioctadecanoyl, n-C18:0) + 0.0085871 Phosphatidylethanolamine (14-methyl-hexadecanoyl, anteiso-C17) + 0.0085871 Phosphatidylethanolamine (15-methyl-hexadecanoyl, iso-C17) + 0.0085871 Phosphatidylglycerol (dioctadecanoyl, n-C18:0) + 0.0085871 Phosphatidylglycerol (14-methyl-hexadecanoyl, anteiso-C17) + 0.0085871 Phosphatidylglycerol (15-methyl-hexadecanoyl, iso-C17) + 0.17619 L-phenylalanine + 0.0079397 Protoheme + 0.16103 L-proline + Protein biosynthesis + 0.0079397 Putrescine + 0.0079397 Pyridoxal 5-phosphate + 0.0079397 Ubiquinone-8 + 0.0079397 Riboflavin + RNA transcription + 0.21675 L-serine + 0.0079397 Siroheme + 0.0079397 sulfate + 0.0079397 Spermidine + 0.0018061 Stearoyllipoteichoic acid (n=24), linked, unsubstituted + 0.0018061 Stearoyllipoteichoic acid (n=24), linked, N-acetyl-D-glucosamine + 0.0018061 Stearoyllipoteichoic acid (n=24), linked, D-alanine substituted + 0.0018061 Stearoyllipoteichoic acid (n=24), linked, glucose substituted + 0.0018061 minor teichoic acid (acetylgalactosamine glucose phosphate, n=30) + 0.0079397 5,6,7,8-Tetrahydrofolate + 0.0079397 Thiamine diphosphate + 0.18684 L-threonine + 0.054496 L-tryptophan + 0.11104 L-tyrosine + 0.0018061 Undecaprenyl diphosphate + 0.028225 UTP + 0.30772 L-valine + 0.0079397 Zinc => 0.0072242 Peptidoglycan polymer (n-1 subunits) + 41.257 ADP + 0.0079397 apoprotein + Produced biomass + 0.0079397 Cobinamide + 0.0079397 5,6-Dimethylbenzimidazole + 45.354 H2O + 41.2491 phosphate + 0.1849 Diphosphate  (cytosol)